AGORA2 Lactobacillus helveticus DSM 20075: genome-scale metabolic model of Lactobacillus helveticus DSM 20075 (version 2.01)
AGORA2 reconstructs the metabolism of human-associated microbes: drafts from KBase/ModelSEED refined with the DEMETER pipeline (Heinken et al. 2023, PMID 36658342).

The model has 891 reactions, 835 metabolites and 573 genes. Metabolites by compartment: cytoplasm 701, extracellular 134.
Reactions are grouped by the subsystem they have in other AGORA2 strains.

Subsystems (reactions, genes):
- Exchange/demand reaction: 143, 117
- Transport, extracellular: 133, 103
- Fatty acid synthesis: 104, 7
- Glycerophospholipid metabolism: 84, 20
- Nucleotide interconversion: 56, 34
- Cell wall biosynthesis: 46, 18
- Glycolysis/gluconeogenesis: 26, 29
- Folate metabolism: 20, 17
- Peptide metabolism: 18, 2
- Methionine and cysteine metabolism: 17, 19
- Starch and sucrose metabolism: 15, 8
- Pentose phosphate pathway: 14, 13
- Pyruvate metabolism: 12, 11
- Purine synthesis: 11, 13
- CoA synthesis: 9, 7
- Aminosugar metabolism: 9, 8
- Pyrimidine synthesis: 9, 18
- Pyrimidine catabolism: 9, 8
- Lysine metabolism: 8, 8
- Fatty acid oxidation: 8, 4
- Arginine and proline metabolism: 8, 9
- Galactose metabolism: 8, 9
- Alanine and aspartate metabolism: 7, 8
- Thiamine metabolism: 7, 7
- NAD metabolism: 7, 10
- Glycine, serine, alanine, and threonine metabolism: 6, 5
- Fructose and mannose metabolism: 6, 5
- Vitamin B2 metabolism: 6, 8
- Purine catabolism: 5, 10
- Squalene and cholesterol synthesis: 5, 5
- Vitamin B12 metabolism: 4, 3
- Nucleotide salvage pathway: 4, 8
- Drug metabolism: 4, 3
- Citric acid cycle: 4, 8
- Phenylalanine metabolism: 4, 5
- Plant polysaccharide degradation: 4, 2
- Bile acid metabolism: 4, 2
- Valine, leucine, and isoleucine metabolism: 4, 2
- Aminobenzoate degradation: 3, 1
- Cholesterol metabolism: 3, 2
- Vitamin B6 metabolism: 3, 1
- Benzoate degradation: 2, 2
- Reactions with no subsystem: 2, 0
- Pentose and glucuronate interconversions: 2, 5
- Biotin metabolism: 2, 3
- Urea cycle: 2, 2
- Glutamate metabolism: 2, 2
- Glyoxylate and dicarboxylate metabolism: 2, 3
- Propanoate metabolism: 2, 4
- Butanoate metabolism: 2, 1
- Tryptophan metabolism: 1, 1
- Glutathione metabolism: 1, 2
- Respiration: 1, 8
- Terpenoid backbone biosynthesis: 1, 4
- Heparan sulfate degradation: 1, 2
- tRNA Charging: 1, 1
- Tetrahydrobiopterin metabolism: 1, 1
- Miscellaneous: 1, 0
- Selenoamino acid metabolism: 1, 1
- Histidine metabolism: 1, 1
- Oxidative phosphorylation: 1, 1
- ROS detoxification: 1, 1
- Others: 1, 1
- Sulfur metabolism: 1, 2
- Tyrosine metabolism: 1, 2
- Unassigned: 1, 1

Biomass reaction biomass525: 0.0078094 acyl carrier protein + 0.092476 Peptidoglycan polymer (n subunits) + 0.50006 L-alanine + 0.0078094 S-Adenosyl-L-methionine + 0.28827 L-arginine + 0.23468 L-asparagine + 0.23468 L-aspartate + 40.1701 ATP + 0.0078094 calcium(2+) + 0.0078094 Chloride + 0.0078094 Coenzyme A + 0.0078094 Co2+ + 0.12988 CTP + 0.0078094 Cu2+ + 0.08898 L-cysteine + 0.011747 dATP + 0.011747 dCTP + 0.011747 dGTP + DNA replication + 0.011747 dTTP + 0.0078094 Flavin adenine dinucleotide oxidized + 0.0078094 Fe2+ + 0.0078094 Fe3+ + 0.25601 L-glutamine + 0.25601 L-glutamate + 0.5958 Glycine + 0.001806 glycerol teichoic acid (n=45), linked, unsubstituted + 0.001806 glycerol teichoic acid (n=45), linked, D-ala substituted + 0.001806 glycerol teichoic acid (n=45), linked, glucose substituted + 0.2091 GTP + 34.7965 Water + 0.092623 L-histidine + 0.28255 L-isoleucine + 0.0078094 potassium + 0.43866 L-leucine + 0.33355 L-lysine + 0.14934 L-methionine + 0.0078094 magnesium + 0.0078094 Mn2+ + 0.0078094 Nicotinamide adenine dinucleotide + 0.0078094 Nicotinamide adenine dinucleotide phosphate + 0.18056 L-phenylalanine + 0.21543 L-proline + Protein biosynthesis + 0.0078094 Pyridoxal 5-phosphate + 0.0078094 Riboflavin + RNA transcription + 0.2097 L-serine + 0.0078094 sulfate + 0.001885 minor teichoic acid (acetylgalactosamine glucose phosphate, n=30) + 0.24665 L-threonine + 0.055157 L-tryptophan + 0.13425 L-tyrosine + 0.092476 Undecaprenyl diphosphate + 0.14027 UTP + 0.4116 L-valine + 0.0078094 Zinc => 0.092476 Peptidoglycan polymer (n-1 subunits) + 40 ADP + 0.0078094 apoprotein + Produced biomass + 40 proton + 39.9922 hydrogenphosphate + 0.6024 Diphosphate